Reactions with no subsystem in Saccharomyces cerevisiae S288C (part 75 of 120)
Subsystem of modelSCE_hLF (edkerk/pcSecYeastSpecies), a genome-scale metabolic model of Saccharomyces cerevisiae S288C. It holds 21266 reactions and 874 genes.

16891. r_YMR169C_subunit_degradation
   657 H2O + 657 ATP + YMR169C_subunit => 657 H+ + 657 phosphate + 30 L-glutamate + 9 L-methionine + 43 L-alanine + 17 L-glutamine + 657 ADP + 32 L-aspartate + 39 L-glycine + 10 L-arginine + 22 L-asparagine + 33 L-serine + 6 L-cysteine + 4 L-histidine + 35 L-isoleucine + 24 L-proline + 33 L-threonine + 5 L-tryptophan + 16 L-tyrosine + 37 L-leucine + 46 L-lysine + 29 L-phenylalanine + 37 L-valine  (cytoplasm)

16892. YMR170C folding into c
   YMR170C_peptide => YMR170C_folding  (cytoplasm)

16893. YMR170C Misfolding
   YMR170C_folding => YMR170C_misfolding  (cytoplasm)

16894. YMR170C Misfolding
   YMR170C_misfolding => YMR170C_subunit  (cytoplasm)

16895. r_YMR170C_subunit_degradation
   657 H2O + 657 ATP + YMR170C_subunit => 657 H+ + 657 phosphate + 25 L-glutamate + 7 L-methionine + 46 L-alanine + 19 L-glutamine + 657 ADP + 34 L-aspartate + 39 L-glycine + 9 L-arginine + 22 L-asparagine + 35 L-serine + 6 L-cysteine + 4 L-histidine + 33 L-isoleucine + 24 L-proline + 33 L-threonine + 6 L-tryptophan + 17 L-tyrosine + 41 L-leucine + 43 L-lysine + 29 L-phenylalanine + 35 L-valine  (cytoplasm)

16896. YMR202W signal peptide recognition
   YMR202W_peptide => YMR202W_translocate_1  (cytoplasm)

16897. YMR202W signal peptide recognition
   YMR202W_translocate_1 => YMR202W_translocate_2  (cytoplasm)

16898. Biding of YMR202W-SRPC-SRC to the translocator SEC61C SRCPC and SRC dissociation
   2 H2O + 2 GTP + YMR202W_translocate_2 => H+ + 2 phosphate + 2 GDP + YMR202W_translocate_3  (cytoplasm)

16899. Biding of YMR202W-SRPC-SRC to the translocator SEC61C alternative SRCPC and SRC dissociation
   2 H2O + 2 GTP + YMR202W_translocate_2 => H+ + 2 phosphate + 2 GDP + YMR202W_translocate_3  (cytoplasm)

16900. YMR205C folding into c
   YMR205C_peptide => YMR205C_folding  (cytoplasm)

16901. YMR205C Misfolding
   YMR205C_folding => YMR205C_misfolding  (cytoplasm)

16902. YMR205C Misfolding
   YMR205C_misfolding => YMR205C_subunit  (cytoplasm)

16903. r_YMR205C_subunit_degradation
   1246 H2O + 1246 ATP + YMR205C_subunit => 1246 H+ + 1246 phosphate + 60 L-glutamate + 25 L-methionine + 99 L-alanine + 27 L-glutamine + 1246 ADP + 50 L-aspartate + 70 L-glycine + 52 L-arginine + 43 L-asparagine + 77 L-serine + 11 L-cysteine + 19 L-histidine + 56 L-isoleucine + 42 L-proline + 64 L-threonine + 10 L-tryptophan + 34 L-tyrosine + 77 L-leucine + 50 L-lysine + 26 L-phenylalanine + 68 L-valine  (cytoplasm)

16904. YMR208W folding into c
   YMR208W_peptide => YMR208W_folding  (cytoplasm)

16905. YMR208W Misfolding
   YMR208W_folding => YMR208W_misfolding  (cytoplasm)

16906. YMR208W Misfolding
   YMR208W_misfolding => YMR208W_subunit  (cytoplasm)

16907. r_YMR208W_subunit_degradation
   575 H2O + 575 ATP + YMR208W_subunit => 575 H+ + 575 phosphate + 24 L-glutamate + 8 L-methionine + 31 L-alanine + 15 L-glutamine + 575 ADP + 27 L-aspartate + 30 L-glycine + 9 L-arginine + 24 L-asparagine + 38 L-serine + 9 L-cysteine + 10 L-histidine + 30 L-isoleucine + 17 L-proline + 29 L-threonine + 3 L-tryptophan + 9 L-tyrosine + 61 L-leucine + 30 L-lysine + 21 L-phenylalanine + 19 L-valine  (cytoplasm)

16908. YMR210W folding into c
   YMR210W_peptide => YMR210W_folding  (cytoplasm)

16909. YMR210W Misfolding
   YMR210W_folding => YMR210W_misfolding  (cytoplasm)

16910. YMR210W Misfolding
   YMR210W_misfolding => YMR210W_subunit  (cytoplasm)

16911. r_YMR210W_subunit_degradation
   583 H2O + 583 ATP + YMR210W_subunit => 583 H+ + 583 phosphate + 27 L-glutamate + 10 L-methionine + 21 L-alanine + 8 L-glutamine + 583 ADP + 27 L-aspartate + 30 L-glycine + 29 L-arginine + 28 L-asparagine + 25 L-serine + 7 L-cysteine + 12 L-histidine + 29 L-isoleucine + 28 L-proline + 28 L-threonine + 3 L-tryptophan + 25 L-tyrosine + 39 L-leucine + 30 L-lysine + 22 L-phenylalanine + 22 L-valine  (cytoplasm)

16912. YMR217W folding into c
   YMR217W_peptide => YMR217W_folding  (cytoplasm)

16913. YMR217W Misfolding
   YMR217W_folding => YMR217W_misfolding  (cytoplasm)

16914. YMR217W Misfolding
   YMR217W_misfolding => YMR217W_subunit  (cytoplasm)

16915. r_YMR217W_subunit_degradation
   682 H2O + 682 ATP + YMR217W_subunit => 682 H+ + 682 phosphate + 38 L-glutamate + 13 L-methionine + 32 L-alanine + 16 L-glutamine + 682 ADP + 29 L-aspartate + 43 L-glycine + 20 L-arginine + 21 L-asparagine + 26 L-serine + 5 L-cysteine + 17 L-histidine + 42 L-isoleucine + 24 L-proline + 32 L-threonine + 7 L-tryptophan + 14 L-tyrosine + 46 L-leucine + 38 L-lysine + 21 L-phenylalanine + 42 L-valine  (cytoplasm)

16916. YMR220W folding into c
   YMR220W_peptide => YMR220W_folding  (cytoplasm)

16917. YMR220W Misfolding
   YMR220W_folding => YMR220W_misfolding  (cytoplasm)

16918. YMR220W Misfolding
   YMR220W_misfolding => YMR220W_subunit  (cytoplasm)

16919. r_YMR220W_subunit_degradation
   586 H2O + 586 ATP + YMR220W_subunit => 586 H+ + 586 phosphate + 25 L-glutamate + 7 L-methionine + 33 L-alanine + 15 L-glutamine + 586 ADP + 36 L-aspartate + 30 L-glycine + 22 L-arginine + 17 L-asparagine + 38 L-serine + 6 L-cysteine + 15 L-histidine + 25 L-isoleucine + 17 L-proline + 23 L-threonine + 6 L-tryptophan + 17 L-tyrosine + 38 L-leucine + 31 L-lysine + 19 L-phenylalanine + 32 L-valine  (cytoplasm)

16920. YMR246W folding into c
   YMR246W_peptide => YMR246W_folding  (cytoplasm)

16921. YMR246W Misfolding
   YMR246W_folding => YMR246W_misfolding  (cytoplasm)

16922. YMR246W Misfolding
   YMR246W_misfolding => YMR246W_subunit  (cytoplasm)

16923. r_YMR246W_subunit_degradation
   902 H2O + 902 ATP + YMR246W_subunit => 902 H+ + 902 phosphate + 53 L-glutamate + 15 L-methionine + 47 L-alanine + 14 L-glutamine + 902 ADP + 35 L-aspartate + 57 L-glycine + 23 L-arginine + 32 L-asparagine + 30 L-serine + 12 L-cysteine + 14 L-histidine + 59 L-isoleucine + 32 L-proline + 44 L-threonine + 11 L-tryptophan + 25 L-tyrosine + 58 L-leucine + 58 L-lysine + 26 L-phenylalanine + 50 L-valine  (cytoplasm)

16924. YMR250W folding into c
   YMR250W_peptide => YMR250W_folding  (cytoplasm)

16925. YMR250W Misfolding
   YMR250W_folding => YMR250W_misfolding  (cytoplasm)

16926. YMR250W Misfolding
   YMR250W_misfolding => YMR250W_subunit  (cytoplasm)

16927. r_YMR250W_subunit_degradation
   760 H2O + 760 ATP + YMR250W_subunit => 760 H+ + 760 phosphate + 44 L-glutamate + 15 L-methionine + 34 L-alanine + 22 L-glutamine + 760 ADP + 29 L-aspartate + 38 L-glycine + 23 L-arginine + 29 L-asparagine + 48 L-serine + 8 L-cysteine + 25 L-histidine + 30 L-isoleucine + 29 L-proline + 28 L-threonine + 9 L-tryptophan + 17 L-tyrosine + 60 L-leucine + 39 L-lysine + 26 L-phenylalanine + 33 L-valine  (cytoplasm)

16928. YMR251W folding into c
   YMR251W_peptide => YMR251W_folding  (cytoplasm)

16929. YMR251W Misfolding
   YMR251W_folding => YMR251W_misfolding  (cytoplasm)

16930. YMR251W Misfolding
   YMR251W_misfolding => YMR251W_subunit  (cytoplasm)

16931. r_YMR251W_subunit_degradation
   475 H2O + 475 ATP + YMR251W_subunit => 475 H+ + 475 phosphate + 23 L-glutamate + 3 L-methionine + 23 L-alanine + 8 L-glutamine + 475 ADP + 25 L-aspartate + 20 L-glycine + 24 L-arginine + 20 L-asparagine + 19 L-serine + 5 L-cysteine + 11 L-histidine + 25 L-isoleucine + 20 L-proline + 23 L-threonine + 9 L-tryptophan + 20 L-tyrosine + 28 L-leucine + 24 L-lysine + 17 L-phenylalanine + 20 L-valine  (cytoplasm)

16932. YMR261C folding into c
   YMR261C_peptide => YMR261C_folding  (cytoplasm)

16933. YMR261C Misfolding
   YMR261C_folding => YMR261C_misfolding  (cytoplasm)

16934. YMR261C Misfolding
   YMR261C_misfolding => YMR261C_subunit  (cytoplasm)

16935. r_YMR261C_subunit_degradation
   1370 H2O + 1370 ATP + YMR261C_subunit => 1370 H+ + 1370 phosphate + 71 L-glutamate + 21 L-methionine + 66 L-alanine + 40 L-glutamine + 1370 ADP + 57 L-aspartate + 40 L-glycine + 43 L-arginine + 68 L-asparagine + 122 L-serine + 13 L-cysteine + 29 L-histidine + 68 L-isoleucine + 46 L-proline + 45 L-threonine + 13 L-tryptophan + 36 L-tyrosine + 81 L-leucine + 67 L-lysine + 50 L-phenylalanine + 79 L-valine  (cytoplasm)

16936. YMR271C folding into c
   YMR271C_peptide => YMR271C_folding  (cytoplasm)

16937. YMR271C Misfolding
   YMR271C_folding => YMR271C_misfolding  (cytoplasm)

16938. YMR271C Misfolding
   YMR271C_misfolding => YMR271C_subunit  (cytoplasm)

16939. r_YMR271C_subunit_degradation
   295 H2O + 295 ATP + YMR271C_subunit => 295 H+ + 295 phosphate + 15 L-glutamate + 4 L-methionine + 21 L-alanine + 11 L-glutamine + 295 ADP + 7 L-aspartate + 18 L-glycine + 10 L-arginine + 9 L-asparagine + 19 L-serine + 3 L-cysteine + 2 L-histidine + 20 L-isoleucine + 6 L-proline + 11 L-threonine + 8 L-tyrosine + 20 L-leucine + 15 L-lysine + 12 L-phenylalanine + 17 L-valine  (cytoplasm)

16940. YMR272C_Post_translation_PSTA_sec_RAC_complex
   YMR272C_peptide => YMR272C_translocate_1  (cytoplasm)

16941. YMR272C_Post_translation_PSTA_sec_Ssa1_Ydj1_Snl1_complex
   H2O + ATP + YMR272C_translocate_1 => H+ + phosphate + ADP + YMR272C_translocate_2  (cytoplasm)

16942. YMR272C_Post_translation_PSTA_sec_SEC61SEC63C_complex
   YMR272C_translocate_2 => YMR272C_translocate_3  (cytoplasm)

16943. YMR278W folding into c
   YMR278W_peptide => YMR278W_folding  (cytoplasm)

16944. YMR278W Misfolding
   YMR278W_folding => YMR278W_misfolding  (cytoplasm)

16945. YMR278W Misfolding
   YMR278W_misfolding => YMR278W_subunit  (cytoplasm)

16946. r_YMR278W_subunit_degradation
   808 H2O + 808 ATP + YMR278W_subunit => 808 H+ + 808 phosphate + 43 L-glutamate + 18 L-methionine + 38 L-alanine + 22 L-glutamine + 808 ADP + 38 L-aspartate + 36 L-glycine + 21 L-arginine + 32 L-asparagine + 35 L-serine + 6 L-cysteine + 19 L-histidine + 35 L-isoleucine + 35 L-proline + 30 L-threonine + 10 L-tryptophan + 28 L-tyrosine + 50 L-leucine + 47 L-lysine + 35 L-phenylalanine + 45 L-valine  (cytoplasm)

16947. YMR281W signal peptide recognition
   YMR281W_peptide => YMR281W_translocate_1  (cytoplasm)

16948. YMR281W signal peptide recognition
   YMR281W_translocate_1 => YMR281W_translocate_2  (cytoplasm)

16949. Biding of YMR281W-SRPC-SRC to the translocator SEC61C SRCPC and SRC dissociation
   2 H2O + 2 GTP + YMR281W_translocate_2 => H+ + 2 phosphate + 2 GDP + YMR281W_translocate_3  (cytoplasm)

16950. Biding of YMR281W-SRPC-SRC to the translocator SEC61C alternative SRCPC and SRC dissociation
   2 H2O + 2 GTP + YMR281W_translocate_2 => H+ + 2 phosphate + 2 GDP + YMR281W_translocate_3  (cytoplasm)

16951. YMR289W folding into c
   YMR289W_peptide => YMR289W_folding  (cytoplasm)

16952. YMR289W Misfolding
   YMR289W_folding => YMR289W_misfolding  (cytoplasm)

16953. YMR289W Misfolding
   YMR289W_misfolding => YMR289W_subunit  (cytoplasm)

16954. r_YMR289W_subunit_degradation
   486 H2O + 486 ATP + YMR289W_subunit => 486 H+ + 486 phosphate + 26 L-glutamate + 14 L-methionine + 14 L-alanine + 13 L-glutamine + 486 ADP + 24 L-aspartate + 22 L-glycine + 22 L-arginine + 21 L-asparagine + 29 L-serine + 8 L-cysteine + 5 L-histidine + 28 L-isoleucine + 12 L-proline + 23 L-threonine + 3 L-tryptophan + 15 L-tyrosine + 37 L-leucine + 22 L-lysine + 14 L-phenylalanine + 23 L-valine  (cytoplasm)

16955. YMR296C_Post_translation_PSTA_sec_RAC_complex
   YMR296C_peptide => YMR296C_translocate_1  (cytoplasm)

16956. YMR296C_Post_translation_PSTA_sec_Ssa1_Ydj1_Snl1_complex
   H2O + ATP + YMR296C_translocate_1 => H+ + phosphate + ADP + YMR296C_translocate_2  (cytoplasm)

16957. YMR296C_Post_translation_PSTA_sec_SEC61SEC63C_complex
   YMR296C_translocate_2 => YMR296C_translocate_3  (cytoplasm)

16958. YMR298W signal peptide recognition
   YMR298W_peptide => YMR298W_translocate_1  (cytoplasm)

16959. YMR298W signal peptide recognition
   YMR298W_translocate_1 => YMR298W_translocate_2  (cytoplasm)

16960. Biding of YMR298W-SRPC-SRC to the translocator SEC61C SRCPC and SRC dissociation
   2 H2O + 2 GTP + YMR298W_translocate_2 => H+ + 2 phosphate + 2 GDP + YMR298W_translocate_3  (cytoplasm)

16961. Biding of YMR298W-SRPC-SRC to the translocator SEC61C alternative SRCPC and SRC dissociation
   2 H2O + 2 GTP + YMR298W_translocate_2 => H+ + 2 phosphate + 2 GDP + YMR298W_translocate_3  (cytoplasm)

16962. YMR300C folding into c
   YMR300C_peptide => YMR300C_folding  (cytoplasm)

16963. YMR300C Misfolding
   YMR300C_folding => YMR300C_misfolding  (cytoplasm)

16964. YMR300C Misfolding
   YMR300C_misfolding => YMR300C_subunit  (cytoplasm)

16965. r_YMR300C_subunit_degradation
   663 H2O + 663 ATP + YMR300C_subunit => 663 H+ + 663 phosphate + 36 L-glutamate + 11 L-methionine + 39 L-alanine + 12 L-glutamine + 663 ADP + 31 L-aspartate + 41 L-glycine + 31 L-arginine + 31 L-asparagine + 28 L-serine + 14 L-cysteine + 10 L-histidine + 32 L-isoleucine + 21 L-proline + 23 L-threonine + 25 L-tyrosine + 38 L-leucine + 29 L-lysine + 20 L-phenylalanine + 39 L-valine  (cytoplasm)

16966. YMR303C folding into c
   YMR303C_peptide => YMR303C_folding  (cytoplasm)

16967. YMR303C Misfolding
   YMR303C_folding => YMR303C_misfolding  (cytoplasm)

16968. YMR303C Misfolding
   YMR303C_misfolding => YMR303C_subunit  (cytoplasm)

16969. r_YMR303C_subunit_degradation
   452 H2O + 452 ATP + YMR303C_subunit => 452 H+ + 452 phosphate + 21 L-glutamate + 6 L-methionine + 37 L-alanine + 6 L-glutamine + 452 ADP + 15 L-aspartate + 42 L-glycine + 8 L-arginine + 13 L-asparagine + 24 L-serine + 8 L-cysteine + 11 L-histidine + 22 L-isoleucine + 15 L-proline + 14 L-threonine + 5 L-tryptophan + 13 L-tyrosine + 25 L-leucine + 24 L-lysine + 8 L-phenylalanine + 32 L-valine  (cytoplasm)

16970. YMR306W_Post_translation_PSTA_sec_RAC_complex
   YMR306W_peptide => YMR306W_translocate_1  (cytoplasm)

16971. YMR306W_Post_translation_PSTA_sec_Ssa1_Ydj1_Snl1_complex
   H2O + ATP + YMR306W_translocate_1 => H+ + phosphate + ADP + YMR306W_translocate_2  (cytoplasm)

16972. YMR306W_Post_translation_PSTA_sec_SEC61SEC63C_complex
   YMR306W_translocate_2 => YMR306W_translocate_3  (cytoplasm)

16973. YMR306W_ERNG_NG_OSTC_complex ER N-glycosylation
   8 Glucose(3)Mannose(9)GlucoseNAc(2)-PP-dolichol + YMR306W => 8 dolichyl phosphate + YMR306W_G3M9  (endoplasmic reticulum)

16974. YMR306W_ERNG_FLI_NG_Cwh41p_complex ER Glycan trimming I
   8 H2O + YMR306W_G3M9 => 8 D-glucose + YMR306W_G2M9  (endoplasmic reticulum)

16975. YMR306W_ERNG_FLII_NG_Rot2p_complex ER Glycan trimming II
   8 H2O + YMR306W_G2M9 => 8 D-glucose + YMR306W_G1M9  (endoplasmic reticulum)

16976. YMR306W_ERNG_FLIII_NG_Rot2p_complex ER Glycan trimming III
   8 H2O + YMR306W_G1M9 => 8 D-glucose + YMR306W_M9  (endoplasmic reticulum)

16977. YMR306W_ERNG_FLIV_NG_Mns1p_complex ER demanosylation I
   8 H2O + YMR306W_M9 => 8 D-mannose + YMR306W_M8  (endoplasmic reticulum)

16978. YMR306W_M8_COPII_TransM_ERGL1B_sec_Sec12p_Sar1p_Sec23p_Sec24p_Bet1p_Bos1p_complex Pre budding complex forming for soluble proteins
   H2O + GTP + YMR306W_M8 => H+ + phosphate + GDP + YMR306W_M8_COP_coated  (endoplasmic reticulum)

16979. YMR306W M9 ERAD misfold sec Kar2p complex
   45 H2O + 45 ATP + YMR306W_M9 => 45 H+ + 45 phosphate + 45 ADP + YMR306W_M9_misf  (endoplasmic reticulum)

16980. YMR306W M9 ERAD2B
   YMR306W_M9_misf => YMR306W_M9_misf_G1  (endoplasmic reticulum)

16981. YMR306W_M9_ER demanosylation_s_ERAD3A_sec_Mns1p_complex
   8 H2O + YMR306W_M9_misf_G1 => 8 D-mannose + YMR306W_M9_misf_G2  (endoplasmic reticulum)

16982. YMR306W_M9_ERNG_FL_NG_Htm1p_Pdi1P complex ER demanosylation
   8 H2O + YMR306W_M9_misf_G2 => 8 D-mannose + YMR306W_M9_misf_G3  (endoplasmic reticulum)

16983. YMR306W M9 GPImisfoldII
   YMR306W_M9_misf_G3 => YMR306W_M9_misf_G4  (endoplasmic reticulum)

16984. YMR306W_M9_Survaliancecplx formation of misfoled protein_Yos9p_Hrd3p_Hrd1p_Usa1p_Der1p
   YMR306W_M9_misf_G4 => YMR306W_M9_misf_G5  (endoplasmic reticulum)

16985. YMR306W M9 cycle accumulation
   YMR306W_M9_misf => YMR306W_M9_misf2  (endoplasmic reticulum)

16986. YMR306W M9 cycle accumulation sec acc kar2p complex
   450 H2O + 450 ATP + YMR306W_M9_misf2 => 450 H+ + 450 phosphate + 450 ADP + YMR306W_M9_misfolding_acc  (endoplasmic reticulum)

16987. YMR318C folding into c
   YMR318C_peptide => YMR318C_folding  (cytoplasm)

16988. YMR318C Misfolding
   YMR318C_folding => YMR318C_misfolding  (cytoplasm)

16989. YMR318C Misfolding
   YMR318C_misfolding => YMR318C_subunit  (cytoplasm)

16990. r_YMR318C_subunit_degradation
   468 H2O + 468 ATP + YMR318C_subunit => 468 H+ + 468 phosphate + 25 L-glutamate + 12 L-methionine + 19 L-alanine + 7 L-glutamine + 468 ADP + 20 L-aspartate + 38 L-glycine + 11 L-arginine + 10 L-asparagine + 26 L-serine + 10 L-cysteine + 11 L-histidine + 24 L-isoleucine + 18 L-proline + 12 L-threonine + 4 L-tryptophan + 17 L-tyrosine + 24 L-leucine + 30 L-lysine + 11 L-phenylalanine + 32 L-valine  (cytoplasm)

16991. YMR319C_Post_translation_PSTA_sec_RAC_complex
   YMR319C_peptide => YMR319C_translocate_1  (cytoplasm)

16992. YMR319C_Post_translation_PSTA_sec_Ssa1_Ydj1_Snl1_complex
   H2O + ATP + YMR319C_translocate_1 => H+ + phosphate + ADP + YMR319C_translocate_2  (cytoplasm)

16993. YMR319C_Post_translation_PSTA_sec_SEC61SEC63C_complex
   YMR319C_translocate_2 => YMR319C_translocate_3  (cytoplasm)

16994. YMR322C folding into c
   YMR322C_peptide => YMR322C_folding  (cytoplasm)

16995. YMR322C Misfolding
   YMR322C_folding => YMR322C_misfolding  (cytoplasm)

16996. YMR322C Misfolding
   YMR322C_misfolding => YMR322C_subunit  (cytoplasm)

16997. r_YMR322C_subunit_degradation
   308 H2O + 308 ATP + YMR322C_subunit => 308 H+ + 308 phosphate + 12 L-glutamate + 3 L-methionine + 23 L-alanine + L-glutamine + 308 ADP + 15 L-aspartate + 21 L-glycine + 9 L-arginine + 12 L-asparagine + 15 L-serine + L-cysteine + 6 L-histidine + 19 L-isoleucine + 9 L-proline + 16 L-threonine + 2 L-tryptophan + 10 L-tyrosine + 18 L-leucine + 19 L-lysine + 15 L-phenylalanine + 12 L-valine  (cytoplasm)

16998. YMR323W folding into c
   YMR323W_peptide => YMR323W_folding  (cytoplasm)

16999. YMR323W Misfolding
   YMR323W_folding => YMR323W_misfolding  (cytoplasm)

17000. YMR323W Misfolding
   YMR323W_misfolding => YMR323W_subunit  (cytoplasm)

17001. r_YMR323W_subunit_degradation
   568 H2O + 568 ATP + YMR323W_subunit => 568 H+ + 568 phosphate + 30 L-glutamate + 9 L-methionine + 46 L-alanine + 11 L-glutamine + 568 ADP + 27 L-aspartate + 38 L-glycine + 17 L-arginine + 21 L-asparagine + 32 L-serine + 7 L-cysteine + 10 L-histidine + 33 L-isoleucine + 16 L-proline + 19 L-threonine + 5 L-tryptophan + 14 L-tyrosine + 37 L-leucine + 26 L-lysine + 12 L-phenylalanine + 28 L-valine  (cytoplasm)

17002. YNL009W folding into c
   YNL009W_peptide => YNL009W_folding  (cytoplasm)

17003. YNL009W Misfolding
   YNL009W_folding => YNL009W_misfolding  (cytoplasm)

17004. YNL009W Misfolding
   YNL009W_misfolding => YNL009W_subunit  (cytoplasm)

17005. r_YNL009W_subunit_degradation
   546 H2O + 546 ATP + YNL009W_subunit => 546 H+ + 546 phosphate + 24 L-glutamate + 16 L-methionine + 24 L-alanine + 15 L-glutamine + 546 ADP + 31 L-aspartate + 27 L-glycine + 19 L-arginine + 18 L-asparagine + 22 L-serine + 2 L-cysteine + 7 L-histidine + 36 L-isoleucine + 12 L-proline + 29 L-threonine + 4 L-tryptophan + 12 L-tyrosine + 35 L-leucine + 47 L-lysine + 21 L-phenylalanine + 20 L-valine  (cytoplasm)

17006. YNL029C signal peptide recognition
   YNL029C_peptide => YNL029C_translocate_1  (cytoplasm)

17007. YNL029C signal peptide recognition
   YNL029C_translocate_1 => YNL029C_translocate_2  (cytoplasm)

17008. Biding of YNL029C-SRPC-SRC to the translocator SEC61C SRCPC and SRC dissociation
   2 H2O + 2 GTP + YNL029C_translocate_2 => H+ + 2 phosphate + 2 GDP + YNL029C_translocate_3  (cytoplasm)

17009. Biding of YNL029C-SRPC-SRC to the translocator SEC61C alternative SRCPC and SRC dissociation
   2 H2O + 2 GTP + YNL029C_translocate_2 => H+ + 2 phosphate + 2 GDP + YNL029C_translocate_3  (cytoplasm)

17010. YNL029C_ERNG_NG_OSTC_complex ER N-glycosylation
   Glucose(3)Mannose(9)GlucoseNAc(2)-PP-dolichol + YNL029C => dolichyl phosphate + YNL029C_G3M9  (endoplasmic reticulum)

17011. YNL029C_ERNG_FLI_NG_Cwh41p_complex ER Glycan trimming I
   H2O + YNL029C_G3M9 => D-glucose + YNL029C_G2M9  (endoplasmic reticulum)

17012. YNL029C_ERNG_FLII_NG_Rot2p_complex ER Glycan trimming II
   H2O + YNL029C_G2M9 => D-glucose + YNL029C_G1M9  (endoplasmic reticulum)

17013. YNL029C_ERNG_FLIII_NG_Rot2p_complex ER Glycan trimming III
   H2O + YNL029C_G1M9 => D-glucose + YNL029C_M9  (endoplasmic reticulum)

17014. YNL029C_ERNG_FLIV_NG_Mns1p_complex ER demanosylation I
   H2O + YNL029C_M9 => D-mannose + YNL029C_M8  (endoplasmic reticulum)

17015. YNL029C_M8_COPII_TransM_ERGL1B_sec_Sec12p_Sar1p_Sec23p_Sec24p_Bet1p_Bos1p_complex Pre budding complex forming for soluble proteins
   H2O + GTP + YNL029C_M8 => H+ + phosphate + GDP + YNL029C_M8_COP_coated  (endoplasmic reticulum)

17016. YNL029C M9 ERAD misfold sec Kar2p complex
   13 H2O + 13 ATP + YNL029C_M9 => 13 H+ + 13 phosphate + 13 ADP + YNL029C_M9_misf  (endoplasmic reticulum)

17017. YNL029C M9 ERAD2B
   YNL029C_M9_misf => YNL029C_M9_misf_G1  (endoplasmic reticulum)

17018. YNL029C_M9_ER demanosylation_s_ERAD3A_sec_Mns1p_complex
   H2O + YNL029C_M9_misf_G1 => D-mannose + YNL029C_M9_misf_G2  (endoplasmic reticulum)

17019. YNL029C_M9_ERNG_FL_NG_Htm1p_Pdi1P complex ER demanosylation
   H2O + YNL029C_M9_misf_G2 => D-mannose + YNL029C_M9_misf_G3  (endoplasmic reticulum)

17020. YNL029C M9 GPImisfoldII
   YNL029C_M9_misf_G3 => YNL029C_M9_misf_G4  (endoplasmic reticulum)

17021. YNL029C M9 sec Cue1p Ubc6p Ubc7p Hrd1p Hrd3p Der1p complex
   YNL029C_M9_misf_G4 => YNL029C_M9_misf_G5  (endoplasmic reticulum)

17022. YNL029C M9 ERADM2 sec Cue1p Ubc6p Ubc7p Doa10p complex
   YNL029C_M9_misf_G4 => YNL029C_M9_misf_G5  (endoplasmic reticulum)

17023. YNL029C M9 cycle accumulation
   YNL029C_M9_misf => YNL029C_M9_misf2  (endoplasmic reticulum)

17024. YNL029C M9 cycle accumulation sec acc kar2p complex
   130 H2O + 130 ATP + YNL029C_M9_misf2 => 130 H+ + 130 phosphate + 130 ADP + YNL029C_M9_misfolding_acc  (endoplasmic reticulum)

17025. YNL036W folding into c
   YNL036W_peptide => YNL036W_folding  (cytoplasm)

17026. YNL036W Misfolding
   YNL036W_folding => YNL036W_misfolding  (cytoplasm)

17027. YNL036W Misfolding
   YNL036W_misfolding => YNL036W_subunit  (cytoplasm)

17028. r_YNL036W_subunit_degradation
   287 H2O + 287 ATP + YNL036W_subunit => 287 H+ + 287 phosphate + 12 L-glutamate + 4 L-methionine + 11 L-alanine + 12 L-glutamine + 287 ADP + 9 L-aspartate + 10 L-glycine + 5 L-arginine + 19 L-asparagine + 16 L-serine + 9 L-cysteine + 10 L-histidine + 14 L-isoleucine + 7 L-proline + 18 L-threonine + 2 L-tryptophan + 8 L-tyrosine + 23 L-leucine + 14 L-lysine + 6 L-phenylalanine + 13 L-valine  (cytoplasm)

17029. YNL038W_Post_translation_PSTB_sec_Sgt2_Get4_Get5_complex
   YNL038W_peptide => YNL038W_translocate_1  (cytoplasm)

17030. YNL038W_Post_translation_PSTB_sec_Get3_complex
   H2O + ATP + YNL038W_translocate_1 => H+ + phosphate + ADP + YNL038W_translocate_2  (cytoplasm)

17031. YNL045W folding into c
   YNL045W_peptide => YNL045W_folding  (cytoplasm)

17032. YNL045W Misfolding
   YNL045W_folding => YNL045W_misfolding  (cytoplasm)

17033. YNL045W Misfolding
   YNL045W_misfolding => YNL045W_subunit  (cytoplasm)

17034. r_YNL045W_subunit_degradation
   872 H2O + 872 ATP + YNL045W_subunit => 872 H+ + 872 phosphate + 39 L-glutamate + 10 L-methionine + 35 L-alanine + 25 L-glutamine + 872 ADP + 46 L-aspartate + 28 L-glycine + 29 L-arginine + 33 L-asparagine + 53 L-serine + 6 L-cysteine + 21 L-histidine + 42 L-isoleucine + 34 L-proline + 42 L-threonine + 13 L-tryptophan + 23 L-tyrosine + 66 L-leucine + 46 L-lysine + 47 L-phenylalanine + 34 L-valine  (cytoplasm)

17035. YNL048W signal peptide recognition
   YNL048W_peptide => YNL048W_translocate_1  (cytoplasm)

17036. YNL048W signal peptide recognition
   YNL048W_translocate_1 => YNL048W_translocate_2  (cytoplasm)

17037. Biding of YNL048W-SRPC-SRC to the translocator SEC61C SRCPC and SRC dissociation
   2 H2O + 2 GTP + YNL048W_translocate_2 => H+ + 2 phosphate + 2 GDP + YNL048W_translocate_3  (cytoplasm)

17038. Biding of YNL048W-SRPC-SRC to the translocator SEC61C alternative SRCPC and SRC dissociation
   2 H2O + 2 GTP + YNL048W_translocate_2 => H+ + 2 phosphate + 2 GDP + YNL048W_translocate_3  (cytoplasm)

17039. YNL048W_ERNG_NG_OSTC_complex ER N-glycosylation
   4 Glucose(3)Mannose(9)GlucoseNAc(2)-PP-dolichol + YNL048W => 4 dolichyl phosphate + YNL048W_G3M9  (endoplasmic reticulum)

17040. YNL048W_ERNG_FLI_NG_Cwh41p_complex ER Glycan trimming I
   4 H2O + YNL048W_G3M9 => 4 D-glucose + YNL048W_G2M9  (endoplasmic reticulum)

17041. YNL048W_ERNG_FLII_NG_Rot2p_complex ER Glycan trimming II
   4 H2O + YNL048W_G2M9 => 4 D-glucose + YNL048W_G1M9  (endoplasmic reticulum)

17042. YNL048W_ERNG_FLIII_NG_Rot2p_complex ER Glycan trimming III
   4 H2O + YNL048W_G1M9 => 4 D-glucose + YNL048W_M9  (endoplasmic reticulum)

17043. YNL048W_ERNG_FLIV_NG_Mns1p_complex ER demanosylation I
   4 H2O + YNL048W_M9 => 4 D-mannose + YNL048W_M8  (endoplasmic reticulum)

17044. YNL048W_M8_COPII_TransM_ERGL1B_sec_Sec12p_Sar1p_Sec23p_Sec24p_Bet1p_Bos1p_complex Pre budding complex forming for soluble proteins
   H2O + GTP + YNL048W_M8 => H+ + phosphate + GDP + YNL048W_M8_COP_coated  (endoplasmic reticulum)

17045. YNL048W M9 ERAD misfold sec Kar2p complex
   14 H2O + 14 ATP + YNL048W_M9 => 14 H+ + 14 phosphate + 14 ADP + YNL048W_M9_misf  (endoplasmic reticulum)

17046. YNL048W M9 ERAD2B
   YNL048W_M9_misf => YNL048W_M9_misf_G1  (endoplasmic reticulum)

17047. YNL048W_M9_ER demanosylation_s_ERAD3A_sec_Mns1p_complex
   4 H2O + YNL048W_M9_misf_G1 => 4 D-mannose + YNL048W_M9_misf_G2  (endoplasmic reticulum)

17048. YNL048W_M9_ERNG_FL_NG_Htm1p_Pdi1P complex ER demanosylation
   4 H2O + YNL048W_M9_misf_G2 => 4 D-mannose + YNL048W_M9_misf_G3  (endoplasmic reticulum)

17049. YNL048W M9 GPImisfoldII
   YNL048W_M9_misf_G3 => YNL048W_M9_misf_G4  (endoplasmic reticulum)

17050. YNL048W M9 sec Cue1p Ubc6p Ubc7p Hrd1p Hrd3p Der1p complex
   YNL048W_M9_misf_G4 => YNL048W_M9_misf_G5  (endoplasmic reticulum)

17051. YNL048W M9 ERADM2 sec Cue1p Ubc6p Ubc7p Doa10p complex
   YNL048W_M9_misf_G4 => YNL048W_M9_misf_G5  (endoplasmic reticulum)

17052. YNL048W M9 cycle accumulation
   YNL048W_M9_misf => YNL048W_M9_misf2  (endoplasmic reticulum)

17053. YNL048W M9 cycle accumulation sec acc kar2p complex
   140 H2O + 140 ATP + YNL048W_M9_misf2 => 140 H+ + 140 phosphate + 140 ADP + YNL048W_M9_misfolding_acc  (endoplasmic reticulum)

17054. YNL065W_Post_translation_PSTA_sec_RAC_complex
   YNL065W_peptide => YNL065W_translocate_1  (cytoplasm)

17055. YNL065W_Post_translation_PSTA_sec_Ssa1_Ydj1_Snl1_complex
   H2O + ATP + YNL065W_translocate_1 => H+ + phosphate + ADP + YNL065W_translocate_2  (cytoplasm)

17056. YNL065W_Post_translation_PSTA_sec_SEC61SEC63C_complex
   YNL065W_translocate_2 => YNL065W_translocate_3  (cytoplasm)

17057. YNL092W folding into c
   YNL092W_peptide => YNL092W_folding  (cytoplasm)

17058. YNL092W Misfolding
   YNL092W_folding => YNL092W_misfolding  (cytoplasm)

17059. YNL092W Misfolding
   YNL092W_misfolding => YNL092W_subunit  (cytoplasm)

17060. r_YNL092W_subunit_degradation
   520 H2O + 520 ATP + YNL092W_subunit => 520 H+ + 520 phosphate + 26 L-glutamate + 13 L-methionine + 20 L-alanine + 12 L-glutamine + 520 ADP + 21 L-aspartate + 26 L-glycine + 17 L-arginine + 26 L-asparagine + 36 L-serine + 11 L-cysteine + 9 L-histidine + 31 L-isoleucine + 17 L-proline + 15 L-threonine + 6 L-tryptophan + 22 L-tyrosine + 36 L-leucine + 22 L-lysine + 17 L-phenylalanine + 18 L-valine  (cytoplasm)

17061. YNL101W_Post_translation_PSTA_sec_RAC_complex
   YNL101W_peptide => YNL101W_translocate_1  (cytoplasm)

17062. YNL101W_Post_translation_PSTA_sec_Ssa1_Ydj1_Snl1_complex
   H2O + ATP + YNL101W_translocate_1 => H+ + phosphate + ADP + YNL101W_translocate_2  (cytoplasm)

17063. YNL101W_Post_translation_PSTA_sec_SEC61SEC63C_complex
   YNL101W_translocate_2 => YNL101W_translocate_3  (cytoplasm)

17064. YNL104C folding into c
   YNL104C_peptide => YNL104C_folding  (cytoplasm)

17065. YNL104C Misfolding
   YNL104C_folding => YNL104C_misfolding  (cytoplasm)

17066. YNL104C Misfolding
   YNL104C_misfolding => YNL104C_subunit  (cytoplasm)

17067. r_YNL104C_subunit_degradation
   804 H2O + 804 ATP + YNL104C_subunit => 804 H+ + 804 phosphate + 44 L-glutamate + 10 L-methionine + 56 L-alanine + 22 L-glutamine + 804 ADP + 37 L-aspartate + 38 L-glycine + 33 L-arginine + 34 L-asparagine + 55 L-serine + 9 L-cysteine + 12 L-histidine + 35 L-isoleucine + 27 L-proline + 30 L-threonine + 7 L-tryptophan + 20 L-tyrosine + 41 L-leucine + 37 L-lysine + 23 L-phenylalanine + 50 L-valine  (cytoplasm)

17068. YNL106C folding into c
   YNL106C_peptide => YNL106C_folding  (cytoplasm)

17069. YNL106C Misfolding
   YNL106C_folding => YNL106C_misfolding  (cytoplasm)

17070. YNL106C Misfolding
   YNL106C_misfolding => YNL106C_subunit  (cytoplasm)

17071. r_YNL106C_subunit_degradation
   1537 H2O + 1537 ATP + YNL106C_subunit => 1537 H+ + 1537 phosphate + 71 L-glutamate + 14 L-methionine + 57 L-alanine + 41 L-glutamine + 1537 ADP + 69 L-aspartate + 59 L-glycine + 63 L-arginine + 63 L-asparagine + 123 L-serine + 14 L-cysteine + 25 L-histidine + 76 L-isoleucine + 70 L-proline + 75 L-threonine + 9 L-tryptophan + 40 L-tyrosine + 105 L-leucine + 91 L-lysine + 56 L-phenylalanine + 63 L-valine  (cytoplasm)

17072. YNL117W folding into c
   YNL117W_peptide => YNL117W_folding  (cytoplasm)

17073. YNL117W Misfolding
   YNL117W_folding => YNL117W_misfolding  (cytoplasm)

17074. YNL117W Misfolding
   YNL117W_misfolding => YNL117W_subunit  (cytoplasm)

17075. r_YNL117W_subunit_degradation
   720 H2O + 720 ATP + YNL117W_subunit => 720 H+ + 720 phosphate + 33 L-glutamate + 16 L-methionine + 36 L-alanine + 18 L-glutamine + 720 ADP + 31 L-aspartate + 30 L-glycine + 26 L-arginine + 39 L-asparagine + 23 L-serine + 6 L-cysteine + 14 L-histidine + 39 L-isoleucine + 33 L-proline + 37 L-threonine + 8 L-tryptophan + 19 L-tyrosine + 55 L-leucine + 36 L-lysine + 21 L-phenylalanine + 35 L-valine  (cytoplasm)

17076. YNL141W folding into c
   YNL141W_peptide => YNL141W_folding  (cytoplasm)

17077. YNL141W Misfolding
   YNL141W_folding => YNL141W_misfolding  (cytoplasm)

17078. YNL141W Misfolding
   YNL141W_misfolding => YNL141W_subunit  (cytoplasm)

17079. r_YNL141W_subunit_degradation
   451 H2O + 451 ATP + YNL141W_subunit => 451 H+ + 451 phosphate + 27 L-glutamate + 4 L-methionine + 18 L-alanine + 14 L-glutamine + 451 ADP + 28 L-aspartate + 18 L-glycine + 12 L-arginine + 9 L-asparagine + 23 L-serine + 7 L-cysteine + 13 L-histidine + 18 L-isoleucine + 17 L-proline + 16 L-threonine + 4 L-tryptophan + 12 L-tyrosine + 41 L-leucine + 26 L-lysine + 20 L-phenylalanine + 21 L-valine  (cytoplasm)

17080. YNL142W signal peptide recognition
   YNL142W_peptide => YNL142W_translocate_1  (cytoplasm)

17081. YNL142W signal peptide recognition
   YNL142W_translocate_1 => YNL142W_translocate_2  (cytoplasm)

17082. Biding of YNL142W-SRPC-SRC to the translocator SEC61C SRCPC and SRC dissociation
   2 H2O + 2 GTP + YNL142W_translocate_2 => H+ + 2 phosphate + 2 GDP + YNL142W_translocate_3  (cytoplasm)

17083. Biding of YNL142W-SRPC-SRC to the translocator SEC61C alternative SRCPC and SRC dissociation
   2 H2O + 2 GTP + YNL142W_translocate_2 => H+ + 2 phosphate + 2 GDP + YNL142W_translocate_3  (cytoplasm)

17084. YNL142W_ERNG_NG_OSTC_complex ER N-glycosylation
   Glucose(3)Mannose(9)GlucoseNAc(2)-PP-dolichol + YNL142W => dolichyl phosphate + YNL142W_G3M9  (endoplasmic reticulum)

17085. YNL142W_ERNG_FLI_NG_Cwh41p_complex ER Glycan trimming I
   H2O + YNL142W_G3M9 => D-glucose + YNL142W_G2M9  (endoplasmic reticulum)

17086. YNL142W_ERNG_FLII_NG_Rot2p_complex ER Glycan trimming II
   H2O + YNL142W_G2M9 => D-glucose + YNL142W_G1M9  (endoplasmic reticulum)

17087. YNL142W_ERNG_FLIII_NG_Rot2p_complex ER Glycan trimming III
   H2O + YNL142W_G1M9 => D-glucose + YNL142W_M9  (endoplasmic reticulum)

17088. YNL142W_ERNG_FLIV_NG_Mns1p_complex ER demanosylation I
   H2O + YNL142W_M9 => D-mannose + YNL142W_M8  (endoplasmic reticulum)

17089. YNL142W_M8_COPII_TransM_ERGL1B_sec_Sec12p_Sar1p_Sec23p_Sec24p_Bet1p_Bos1p_complex Pre budding complex forming for soluble proteins
   H2O + GTP + YNL142W_M8 => H+ + phosphate + GDP + YNL142W_M8_COP_coated  (endoplasmic reticulum)

17090. YNL142W M9 ERAD misfold sec Kar2p complex
   13 H2O + 13 ATP + YNL142W_M9 => 13 H+ + 13 phosphate + 13 ADP + YNL142W_M9_misf  (endoplasmic reticulum)

17091. YNL142W M9 ERAD2B
   YNL142W_M9_misf => YNL142W_M9_misf_G1  (endoplasmic reticulum)

17092. YNL142W_M9_ER demanosylation_s_ERAD3A_sec_Mns1p_complex
   H2O + YNL142W_M9_misf_G1 => D-mannose + YNL142W_M9_misf_G2  (endoplasmic reticulum)

17093. YNL142W_M9_ERNG_FL_NG_Htm1p_Pdi1P complex ER demanosylation
   H2O + YNL142W_M9_misf_G2 => D-mannose + YNL142W_M9_misf_G3  (endoplasmic reticulum)

17094. YNL142W M9 GPImisfoldII
   YNL142W_M9_misf_G3 => YNL142W_M9_misf_G4  (endoplasmic reticulum)

17095. YNL142W_M9_Survaliancecplx formation of misfoled protein_Yos9p_Hrd3p_Hrd1p_Usa1p_Der1p
   YNL142W_M9_misf_G4 => YNL142W_M9_misf_G5  (endoplasmic reticulum)

17096. YNL142W M9 cycle accumulation
   YNL142W_M9_misf => YNL142W_M9_misf2  (endoplasmic reticulum)

17097. YNL142W M9 cycle accumulation sec acc kar2p complex
   130 H2O + 130 ATP + YNL142W_M9_misf2 => 130 H+ + 130 phosphate + 130 ADP + YNL142W_M9_misfolding_acc  (endoplasmic reticulum)

17098. YNL191W folding into c
   YNL191W_peptide => YNL191W_folding  (cytoplasm)

17099. YNL191W Misfolding
   YNL191W_folding => YNL191W_misfolding  (cytoplasm)

17100. YNL191W Misfolding
   YNL191W_misfolding => YNL191W_subunit  (cytoplasm)

17101. r_YNL191W_subunit_degradation
   464 H2O + 464 ATP + YNL191W_subunit => 464 H+ + 464 phosphate + 21 L-glutamate + 7 L-methionine + 24 L-alanine + 8 L-glutamine + 464 ADP + 23 L-aspartate + 20 L-glycine + 22 L-arginine + 16 L-asparagine + 28 L-serine + 6 L-cysteine + 11 L-histidine + 20 L-isoleucine + 19 L-proline + 25 L-threonine + 3 L-tryptophan + 12 L-tyrosine + 37 L-leucine + 21 L-lysine + 17 L-phenylalanine + 18 L-valine  (cytoplasm)

17102. YNL192W_Post_translation_PSTA_sec_RAC_complex
   YNL192W_peptide => YNL192W_translocate_1  (cytoplasm)

17103. YNL192W_Post_translation_PSTA_sec_Ssa1_Ydj1_Snl1_complex
   H2O + ATP + YNL192W_translocate_1 => H+ + phosphate + ADP + YNL192W_translocate_2  (cytoplasm)

17104. YNL192W_Post_translation_PSTA_sec_SEC61SEC63C_complex
   YNL192W_translocate_2 => YNL192W_translocate_3  (cytoplasm)

17105. YNL219C signal peptide recognition
   YNL219C_peptide => YNL219C_translocate_1  (cytoplasm)

17106. YNL219C signal peptide recognition
   YNL219C_translocate_1 => YNL219C_translocate_2  (cytoplasm)

17107. Biding of YNL219C-SRPC-SRC to the translocator SEC61C SRCPC and SRC dissociation
   2 H2O + 2 GTP + YNL219C_translocate_2 => H+ + 2 phosphate + 2 GDP + YNL219C_translocate_3  (cytoplasm)

17108. Biding of YNL219C-SRPC-SRC to the translocator SEC61C alternative SRCPC and SRC dissociation
   2 H2O + 2 GTP + YNL219C_translocate_2 => H+ + 2 phosphate + 2 GDP + YNL219C_translocate_3  (cytoplasm)

17109. YNL220W folding into c
   YNL220W_peptide => YNL220W_folding  (cytoplasm)

17110. YNL220W Misfolding
   YNL220W_folding => YNL220W_misfolding  (cytoplasm)

17111. YNL220W Misfolding
   YNL220W_misfolding => YNL220W_subunit  (cytoplasm)

17112. r_YNL220W_subunit_degradation
   562 H2O + 562 ATP + YNL220W_subunit => 562 H+ + 562 phosphate + 31 L-glutamate + 6 L-methionine + 19 L-alanine + 10 L-glutamine + 562 ADP + 24 L-aspartate + 45 L-glycine + 20 L-arginine + 19 L-asparagine + 19 L-serine + 3 L-cysteine + 9 L-histidine + 23 L-isoleucine + 17 L-proline + 26 L-threonine + 5 L-tryptophan + 18 L-tyrosine + 45 L-leucine + 37 L-lysine + 17 L-phenylalanine + 41 L-valine  (cytoplasm)

17113. YNL229C folding into c
   YNL229C_peptide => YNL229C_folding  (cytoplasm)

17114. YNL229C Misfolding
   YNL229C_folding => YNL229C_misfolding  (cytoplasm)

17115. YNL229C Misfolding
   YNL229C_misfolding => YNL229C_subunit  (cytoplasm)

17116. r_YNL229C_subunit_degradation
   460 H2O + 460 ATP + YNL229C_subunit => 460 H+ + 460 phosphate + 21 L-glutamate + 11 L-methionine + 25 L-alanine + 18 L-glutamine + 460 ADP + 15 L-aspartate + 19 L-glycine + 19 L-arginine + 46 L-asparagine + 27 L-serine + 11 L-histidine + 18 L-isoleucine + 12 L-proline + 16 L-threonine + 6 L-tryptophan + 11 L-tyrosine + 26 L-leucine + 11 L-lysine + 19 L-phenylalanine + 24 L-valine  (cytoplasm)

17117. YNL241C folding into c
   YNL241C_peptide => YNL241C_folding  (cytoplasm)

17118. YNL241C Misfolding
   YNL241C_folding => YNL241C_misfolding  (cytoplasm)

17119. YNL241C Misfolding
   YNL241C_misfolding => YNL241C_subunit  (cytoplasm)

17120. r_YNL241C_subunit_degradation
   656 H2O + 656 ATP + YNL241C_subunit => 656 H+ + 656 phosphate + 38 L-glutamate + 12 L-methionine + 29 L-alanine + 15 L-glutamine + 656 ADP + 37 L-aspartate + 32 L-glycine + 25 L-arginine + 21 L-asparagine + 30 L-serine + L-cysteine + 10 L-histidine + 27 L-isoleucine + 29 L-proline + 22 L-threonine + 5 L-tryptophan + 21 L-tyrosine + 45 L-leucine + 43 L-lysine + 27 L-phenylalanine + 37 L-valine  (cytoplasm)

17121. YNL247W folding into c
   YNL247W_peptide => YNL247W_folding  (cytoplasm)

17122. YNL247W Misfolding
   YNL247W_folding => YNL247W_misfolding  (cytoplasm)

17123. YNL247W Misfolding
   YNL247W_misfolding => YNL247W_subunit  (cytoplasm)

17124. r_YNL247W_subunit_degradation
   997 H2O + 997 ATP + YNL247W_subunit => 997 H+ + 997 phosphate + 53 L-glutamate + 13 L-methionine + 49 L-alanine + 37 L-glutamine + 997 ADP + 53 L-aspartate + 34 L-glycine + 24 L-arginine + 50 L-asparagine + 54 L-serine + 6 L-cysteine + 16 L-histidine + 51 L-isoleucine + 30 L-proline + 43 L-threonine + 14 L-tryptophan + 21 L-tyrosine + 66 L-leucine + 77 L-lysine + 38 L-phenylalanine + 39 L-valine  (cytoplasm)

17125. YNL268W_Post_translation_PSTA_sec_RAC_complex
   YNL268W_peptide => YNL268W_translocate_1  (cytoplasm)

17126. YNL268W_Post_translation_PSTA_sec_Ssa1_Ydj1_Snl1_complex
   H2O + ATP + YNL268W_translocate_1 => H+ + phosphate + ADP + YNL268W_translocate_2  (cytoplasm)